beta-Alanine metabolism in Planctomyces limnophilus (strain ATCC 43296 / DSM 3776 / IFAM 1008 / 290)
Subsystem of Path2Models BMID000000140690, a genome-scale metabolic model of Planctomyces limnophilus (strain ATCC 43296 / DSM 3776 / IFAM 1008 / 290). It holds 5 reactions and 4 genes.
The model assigns no subsystems; reactions are grouped by the KEGG pathway of their KEGG reaction, so a group may be only a fragment of its pathway. Arrows are two-way because the pipeline did not curate directions.

1. 4-aminobutanal:NAD+ 1-oxidoreductase, EC 1.2.1.-, 1.2.1.19, 1.2.1.3
   H2O + 4-ammoniobutanal + NAD(+) <-> 2 H(+) + NADH(2-) + 4-aminobutanoate  (intracellular)
   Genes: Plim_1868

2. 3-aminopropanal:NAD+ oxidoreductase, EC 1.2.1.-, 1.2.1.19, 1.2.1.3, 1.2.1.5, 1.2.1.8
   H2O + 3-ammoniopropanal + NAD(+) <-> 2 H(+) + NADH(2-) + beta-alanine zwitterion  (intracellular)
   Genes: Plim_1868

3. (R)-Pantoate:beta-alanine ligase (AMP-forming), EC 6.3.2.1
   H(+) + diphosphate(3-) + AMP + (R)-pantothenate <-> beta-alanine zwitterion + ATP + (R)-pantoate  (intracellular)
   Genes: Plim_2254

4. L-aspartate 1-carboxy-lyase (beta-alanine-forming), EC 4.1.1.11, 4.1.1.15
   H(+) + L-aspartate(1-) <-> CO(2) + beta-alanine zwitterion  (intracellular)
   Genes: Plim_4106

5. S-adenosylmethioninamine:spermidine 3-aminopropyltransferase, EC 2.5.1.16, 2.5.1.22
   H(+) + 5'-S-methyl-5'-thioadenosine + spermine(4+) <-> spermidine(3+) + S-adenosylmethioninaminium  (intracellular)
   Genes: Plim_2319

Genes: Plim_1868, Plim_2319, Plim_2254, Plim_4106